sucrose degradation III (sucrose invertase) in Bifidobacterium animalis
Subsystem of YL2 (AGStecher/OMM12-Resource), a genome-scale metabolic model of Bifidobacterium animalis. It holds 12 reactions and 5 genes.

- H2O + Sucrose => D-Glucose + D-Fructose in the cytosol. sucrose glucohydrolase (EC 3.2.1.26, 3.2.1.48), encoded by QQQ89834_1 or QQQ90931_1 or QQQ90943_1.
- D-Glucose + ATP => H+ + ADP + D-glucose-6-phosphate in the cytosol. ATP:D-glucose 6-phosphotransferase (EC 2.7.1.1, 2.7.1.2), encoded by QQQ90279_1.
- D-glucose-6-phosphate <=> D-fructose-6-phosphate in the cytosol. D-glucose-6-phosphate aldose-ketose-isomerase (EC 5.3.1.9), encoded by QQQ90637_1.
- beta-D-Glucose 6-phosphate <=> D-fructose-6-phosphate in the cytosol. beta-D-Glucose 6-phosphate ketol-isomerase (EC 5.3.1.9), encoded by QQQ90637_1.
- D-glucose-6-phosphate <=> beta-D-Glucose 6-phosphate in the cytosol. alpha-D-Glucose 6-phosphate ketol-isomerase (EC 5.3.1.9), encoded by QQQ90637_1.
- ATP + D-Fructose => H+ + ADP + D-fructose-6-phosphate in the cytosol. ATP:D-fructose 6-phosphotransferase (EC 2.7.1.4), no gene assigned.
- ATP + D-Fructose => H+ + ADP + 6-O-phosphonato-beta-D-fructofuranose in the cytosol. ATP:D-fructose 6-phosphotransferase (EC 2.7.1.4), no gene assigned.
- 6-O-phosphonato-alpha-D-glucopyranose <=> 6-O-phosphonato-beta-D-fructofuranose in the cytosol. alpha-D-Glucose 6-phosphate ketol-isomerase (EC 5.3.1.9), encoded by QQQ90637_1.
- beta-D-Glucose + ATP => H+ + ADP + beta-D-Glucose 6-phosphate in the cytosol. ATP:beta-D-glucose 6-phosphotransferase (EC 2.7.1.1, 2.7.1.2), encoded by QQQ90279_1.
- H2O + Sucrose => ALPHA-D-GLUCOSE + FRUCTOSE in the cytosol. sucrose alpha-glucohydrolase (EC 3.2.1.26, 3.2.1.48), encoded by QQQ89834_1.
- ATP + ALPHA-D-GLUCOSE => H+ + ADP + 6-O-phosphonato-alpha-D-glucopyranose in the cytosol. ATP:alpha-D-glucose 6-phosphotransferase (EC 2.7.1.1, 2.7.1.2), encoded by QQQ90279_1.
- ATP + FRUCTOSE => H+ + ADP + 6-O-phosphonato-beta-D-fructofuranose in the cytosol. ATP:D-fructose 6-phosphotransferase (EC 2.7.1.4), no gene assigned.